One subsystem of Model Exported from COBRA Toolbox (emilpaulitz/PCM), a genome-scale metabolic model of Arabidopsis thaliana: 12 reactions and 3 genes.

reaction | equation | compartment | EC | gene rule | PMID
pyridoxal-5'-phosphate phosphohydrolase | H2O, water + Pyridoxal phosphate + 0.393714 prot_Q8RYE9 => Orthophosphate + 2 H+, proton + Pyridoxal | chloroplast | 3.1.3.74 | AT2G33255 | -
pyridoxal-5'-phosphate phosphohydrolase (reversible) | Orthophosphate + 2 H+, proton + Pyridoxal + 0.393714 prot_Q8RYE9 => H2O, water + Pyridoxal phosphate | chloroplast | 3.1.3.74 | AT2G33255 | -
pyridoxamine-5'-phosphate:oxygen oxidoreductase (deaminating) | H2O, water + O2, oxygen + H+, proton + Pyridoxamine phosphate + 0.499798 prot_Q9LTX3 => Pyridoxal phosphate + Hydrogen peroxide + Ammonia | chloroplast | 1.4.3.5 | PPOX | -
pyridoxamine:oxygen oxidoreductase (deaminating) | H2O, water + O2, oxygen + H+, proton + Pyridoxamine + 0.499798 prot_Q9LTX3 => Hydrogen peroxide + Pyridoxal + Ammonia | chloroplast | 1.4.3.5 | PPOX | -
ATP:pyridoxal 5'-phosphotransferase | Adenosine 5-triphosphate + H+, proton + Pyridoxal + 0.306794 prot_standard => Adenosine 5-diphosphate + Pyridoxal phosphate | chloroplast | 2.7.1.35 | - | -
pyridoxine:NADP+ 4-oxidoreductase (reversible) | Nicotinamide adenine dinucleotide phosphate - reduced + H+, proton + Pyridoxal + 0.756709 prot_Q56Y42 => Nicotinamide adenine dinucleotide phosphate + Pyridoxine | chloroplast | 1.1.1.65 | PLR1 | -
pyridoxine:NADP+ 4-oxidoreductase | Nicotinamide adenine dinucleotide phosphate + Pyridoxine + 3.7271 prot_Q56Y42 => Nicotinamide adenine dinucleotide phosphate - reduced + H+, proton + Pyridoxal | chloroplast | 1.1.1.65 | PLR1 | -
ATP:pyridoxine 5'-phosphotransferase | Adenosine 5-triphosphate + H+, proton + Pyridoxine + 0.306794 prot_standard => Adenosine 5-diphosphate + Pyridoxine phosphate | chloroplast | 2.7.1.35 | - | -
pyridoxine 5'-phosphate:oxygen oxidoreductase | O2, oxygen + Pyridoxine phosphate + 0.499798 prot_Q9LTX3 => Pyridoxal phosphate + Hydrogen peroxide | chloroplast | 1.4.3.5 | PPOX | -
pyridoxine-5'-phosphate phosphohydrolase | H2O, water + Pyridoxine phosphate + 0.306794 prot_standard => Orthophosphate + 2 H+, proton + Pyridoxine | chloroplast | 3.1.3.74 | - | -
ATP:pyridoxal 5'-phosphotransferase | Adenosine 5-triphosphate + H+, proton + Pyridoxamine + 0.306794 prot_standard => Adenosine 5-diphosphate + Pyridoxamine phosphate | chloroplast | 2.7.1.35 | - | -
pyridoxamine:oxygen oxidoreductase (deaminating) (reversible) | Hydrogen peroxide + Pyridoxal + Ammonia + 0.499798 prot_Q9LTX3 => H2O, water + O2, oxygen + H+, proton + Pyridoxamine | chloroplast | 1.4.3.5 | PPOX | -

Subsystem: Vitamin B6 metabolism